One subsystem of AGORA2 Streptococcus pneumoniae GA47360, a genome-scale metabolic model of Streptococcus pneumoniae GA47360, version 2.01: 3 reactions and 2 genes.

1. Dimethylallyltranstransferase, EC 2.5.1.1
   Dimethylallyl diphosphate + Isopentenyl diphosphate → Geranyl diphosphate + Diphosphate  (cytosol)
   Genes: unknown genes and SPAR92_RS08985 and unknown gene

2. Geranyltranstransferase, EC 2.5.1.10
   Geranyl diphosphate + Isopentenyl diphosphate → Farnesyl diphosphate + Diphosphate  (cytosol)
   Genes: unknown gene and SPAR92_RS08985 and unknown genes

3. Farnesyltranstransferase (Trans, Trans, Cis-Geranylgeranyl Diphosphate-Generating), EC 2.5.1.-
   Farnesyl diphosphate + Isopentenyl diphosphate → Diphosphate + trans,trans,cis-Geranylgeranyl diphosphate  (cytosol)
   Genes: SPAR92_RS04590

Genes: SPAR92_RS08985, SPAR92_RS04590

Subsystem: Cholesterol metabolism